A KEGG organism pathway
Organism: Streptomyces sp. 769 (Prokaryotes > Bacteria > Actinomycetota > Streptomyces)
The steps and any description are KEGG's general ones. This genome's genes are matched to them by orthology.

[Interactions and regulation (reference wiring, genes placed by orthology)]
- GZL_08205 [dltC] binds D-Alanine.

[Genes]
- GZL_06197: N-acetylmuramoyl-L-alanine amidase [K01448; EC 3.5.1.28]
- GZL_04695: Peptidylprolyl isomerase [K03767; EC 5.2.1.8]
- GZL_08205: hypothetical protein [K14188; EC 6.1.1.13]

Name of this pathway: Cationic antimicrobial peptide (CAMP) resistance - Streptomyces sp. 769
KEGG pathway stre01503
Class: Human Diseases > Drug resistance: antimicrobial
